Lactobacillus salivarius strain KLA004 (Tjmoutinho/Lactobacillus): Cysteine and methionine metabolism
Organism: Ligilactobacillus salivarius
12 reactions and 12 genes.
The model file names no subsystems; reactions are grouped by the subsystem or pathway that their identifiers have in BiGG, VMH, KEGG or MetaCyc, so a group may be only a fragment of its pathway.

1. Methylthioadenosine methylthioribohydrolase, EC 3.2.2.16, 3.2.2.9
   H2O + 5-Methylthioadenosine ⇌ Adenine + 5-Methylthio-D-ribose  (cytosol)
   Genes: 1624__SBML_DOTUSBML_DOT__peg_._775 and 1624__SBML_DOTUSBML_DOT__peg_._775

2. S-Adenosyl-L-homocysteine homocysteinylribohydrolase, EC 3.2.2.9
   H2O + S-Adenosyl-homocysteine ⇌ Adenine + S-Ribosylhomocysteine  (cytosol)
   Genes: 1624__SBML_DOTUSBML_DOT__peg_._775 and 1624__SBML_DOTUSBML_DOT__peg_._775

3. O-acetyl-L-homoserine acetate-lyase (L-homocysteine forming)
   H2S2O3 + O-Acetyl-L-homoserine + trdrd → Acetate + H+ + Sulfite + Homocysteine + trdox  (cytosol)
   Genes: 1624__SBML_DOTUSBML_DOT__peg_._996

4. S-Adenosyl-L-methionine:L-homocysteine S-methyltransferase, EC 2.1.1.10
   S-Adenosyl-L-methionine + Homocysteine → S-Adenosyl-homocysteine + L-Methionine + H+  (cytosol)
   Genes: 1624__SBML_DOTUSBML_DOT__peg_._969

5. ATP:L-methionine S-adenosyltransferase, EC 2.5.1.6
   H2O + ATP + L-Methionine → Phosphate + PPi + S-Adenosyl-L-methionine + H+  (cytosol)
   Genes: 1624__SBML_DOTUSBML_DOT__peg_._1098

6. 2-keto-4-methylthiobutyrate transamination, EC 2.6.1.5, 2.6.1.57
   L-Glutamate + 4-methylthio 2-oxobutyrate ⇌ 2-Oxoglutarate + L-Methionine  (cytosol)
   Genes: 1624__SBML_DOTUSBML_DOT__peg_._1965

7. 3-Mercaptolactate:NAD+ oxidoreductase, EC 1.1.1.27
   NAD + 3-Mercaptolactate ⇌ NADH + H+ + Mercaptopyruvate  (cytosol)
   Genes: 1624__SBML_DOTUSBML_DOT__peg_._2005 or 1624__SBML_DOTUSBML_DOT__peg_._2114 or 1624__SBML_DOTUSBML_DOT__peg_._704

8. Succinyl-CoA:L-homoserine O-succinyltransferase, EC 2.3.1.46
   Succinyl-CoA + L-Homoserine → CoA + O-Succinyl-L-homoserine  (cytosol)
   Genes: 1624__SBML_DOTUSBML_DOT__peg_._991 or 1624__SBML_DOTUSBML_DOT__peg_._997

9. O4-succinyl-L-homoserine:hydrogen sulfide S-(3-amino-3-carboxypropyl)transferase, EC 2.5.1.-, 2.5.1.48
   H2S + O-Succinyl-L-homoserine → Succinate + Homocysteine  (cytosol)
   Genes: 1624__SBML_DOTUSBML_DOT__peg_._996

10. O3-acetyl-L-serine:hydrogen-sulfide 2-amino-2-carboxyethyltransferase, EC 2.5.1.47, 2.5.1.65
   H2S + O-Acetyl-L-serine → Acetate + L-Cysteine  (cytosol)
   Genes: 1624__SBML_DOTUSBML_DOT__peg_._992

11. L-Cysteine hydrogen-sulfide-lyase (deaminating; pyruvate-forming), EC 4.1.99.1, 4.4.1.1, 4.4.1.28
   H2O + L-Cysteine → NH3 + Pyruvate + H+ + H2S  (cytosol)
   Genes: 1624__SBML_DOTUSBML_DOT__peg_._2316

12. O-acetyl-L-homoserine:hydrogen sulfide S-(3-amino-3-carboxypropyl)transferase, EC 2.5.1.49, 4.2.99.10
   H2S + O-Acetyl-L-homoserine → Acetate + Homocysteine  (cytosol)
   Genes: 1624__SBML_DOTUSBML_DOT__peg_._996